AGORA2 Blautia nov ERR1022339: Tryptophan metabolism
Organism: Blautia nov ERR1022339
8 reactions and 7 genes.

reaction | equation | compartment | EC | gene rule | PMID
ANS: anthranilate synthase | chorismate + L-glutamine -> anthranilate + L-glutamate + H+ + Pyruvate | cytosol | 4.1.3.27 | ERR1022339.contigs.RAST.CDS.946 and ERR1022339.contigs.RAST.CDS.945 | -
ANPRT: anthranilate phosphoribosyltransferase | anthranilate + 5-Phospho-alpha-D-ribose 1-diphosphate -> Diphosphate + N-(5-Phospho-D-ribosyl)anthranilate | cytosol | 2.4.2.18 | ERR1022339.contigs.RAST.CDS.947 | -
PRAI: phosphoribosylanthranilate isomerase | N-(5-Phospho-D-ribosyl)anthranilate <-> 1-(2-Carboxyphenylamino)-1-deoxy-D-ribulose 5-phosphate | cytosol | 5.3.1.24 | ERR1022339.contigs.RAST.CDS.949 | -
IGPS: indole-3-glycerol-phosphate synthase | 1-(2-Carboxyphenylamino)-1-deoxy-D-ribulose 5-phosphate + H+ -> C-(3-Indolyl)-glycerol 3-phosphate + CO2 + H2O | cytosol | 4.1.1.48 | ERR1022339.contigs.RAST.CDS.948 | -
TRPS1: tryptophan synthase (indoleglycerol phosphate) | C-(3-Indolyl)-glycerol 3-phosphate + L-serine -> Glyceraldehyde 3-phosphate + H2O + L-tryptophan | cytosol | 4.2.1.20 | ERR1022339.contigs.RAST.CDS.951 and ERR1022339.contigs.RAST.CDS.950 | -
TRPS3r: (1S,2R)-1-C-(indol-3-yl)glycerol 3-phosphate | C-(3-Indolyl)-glycerol 3-phosphate <-> Glyceraldehyde 3-phosphate + Indole | cytosol | 4.2.1.20 | ERR1022339.contigs.RAST.CDS.951 and ERR1022339.contigs.RAST.CDS.950 | -
TRPS2: tryptophan synthase (indole) | Indole + L-serine -> H2O + L-tryptophan | cytosol | 4.2.1.122, 4.2.1.20 | ERR1022339.contigs.RAST.CDS.951 and ERR1022339.contigs.RAST.CDS.950 | -
ANS2: anthranilate synthase 2 | chorismate + Ammonium -> anthranilate + H2O + H+ + Pyruvate | cytosol | 4.1.3.27 | ERR1022339.contigs.RAST.CDS.946 and ERR1022339.contigs.RAST.CDS.945 | -